# DNA replication - Lysobacter sp. CW239
KEGG pathway lyw03030
Organism: Lysobacter sp. CW239 (Prokaryotes > Bacteria > other Gammaproteobacteria > Lysobacter)
Derived from the reference map by orthology, which does not show that the pathway is active here.
Only part of this genome's gene assignments is listed here.
Class: Genetic Information Processing > Replication and repair

Genes:
ligA (H2514_07715): DNA ligase (NAD+) [K01972; EC 6.5.1.2]
polA (H2514_12670): DNA polymerase I [K02335; EC 2.7.7.7]
dnaE (H2514_04410): DNA polymerase III subunit alpha [K02337; EC 2.7.7.7]
dnaN (H2514_00010): DNA polymerase III subunit beta [K02338; EC 2.7.7.7]
dnaQ (H2514_03975): DNA polymerase III subunit epsilon [K02342; EC 2.7.7.7]
dnaX (H2514_04020): DNA polymerase III subunit gamma/tau [K02343; EC 2.7.7.7]
ssb (H2514_09515): single-strand DNA-binding protein [K03111]
rnhA (H2514_03970): ribonuclease HI [K03469; EC 3.1.26.4]
